# De Novo Triacylglycerol Biosynthesis TG(20:1(11Z)/18:3(6Z,9Z,12Z)/20:5(5Z,8Z,11Z,14Z,17Z)) (SMP0155483)

Organism: Bos taurus
Category: Metabolite Pathway / Metabolic
Propagated by homology from SMP0022832

## Reactions among these elements
1. Dihydroxyacetone phosphate + NADH => Glycerol 3-phosphate + NAD; enzyme: Glycerol-3-phosphate dehydrogenase [NAD(+)], cytoplasmic (GPD1)
2. Gondoyl-CoA + Glycerol 3-phosphate => Coenzyme A + LysoPA(20:1(11Z)/0:0); enzyme: Glycerol-3-phosphate acyltransferase (GNPAT)
3. LysoPA(20:1(11Z)/0:0) + γ-Linolenoyl-CoA => Coenzyme A + PA(20:1(11Z)/18:3(6Z,9Z,12Z)); enzyme: 1-Acyl-sn-glycerol-3-phosphate acyltransferase
4. PA(20:1(11Z)/18:3(6Z,9Z,12Z)) + Water => DG(20:1(11Z)/18:3(6Z,9Z,12Z)/0:0) + Phosphate; enzyme: Phosphatidate phosphatase
5. DG(20:1(11Z)/18:3(6Z,9Z,12Z)/0:0) + Eicosapentaenoyl-CoA => TG(20:1(11Z)/18:3(6Z,9Z,12Z)/20:5(5Z,8Z,11Z,14Z,17Z)) + Coenzyme A; enzyme: Diacylglycerol O-acyltransferase

## Proteins
Glycerol-3-phosphate dehydrogenase [NAD(+)], cytoplasmic (GPD1, Q5EA88)

## Metabolites
Coenzyme A; DG(20:1(11Z)/18:3(6Z,9Z,12Z)/0:0); Dihydroxyacetone phosphate; Eicosapentaenoyl-CoA; Glycerol 3-phosphate; Gondoyl-CoA; Hydrogen Ion; LysoPA(20:1(11Z)/0:0); NAD; NADH; PA(20:1(11Z)/18:3(6Z,9Z,12Z)); Phosphate; TG(20:1(11Z)/18:3(6Z,9Z,12Z)/20:5(5Z,8Z,11Z,14Z,17Z)); Water; γ-Linolenoyl-CoA

## Summary
A triglyceride (TG, triacylglycerol, TAG, or triacylglyceride) is an ester derived from glycerol and three fatty acids. Triglycerides are the main constituents of body fat in humans and other animals, as well as vegetable fat. They are also present in the blood to enable the bidirectional transference of adipose fat and blood glucose from the liver, and are a major component of human skin oils. (Wikipedia) De novo biosynthesis of triglycerides is also known as the phosphatidic acid pathway, and it is mainly associated with the liver and adipose tissue. All membrane-localized enzymes are coloured dark green in the image. First, dihydroxyacetone phosphate (or glycerone phosphate) from glycolysis is used by the cytosolic enzyme glycerol-3-phosphate dehydrogenase [NAD(+)] to synthesize sn-glycerol 3-phosphate. Second, the mitochondrial outer membrane enzyme glycerol-3-phosphate acyltransferase esterifies an acyl-group to the sn-1 position of sn-glycerol 3-phosphate to form 1-acyl-sn-glycerol 3-phosphate (lysophosphatidic acid or LPA). The next three steps are localized to the endoplasmic reticulum membrane. The enzyme 1-acyl-sn-glycerol-3-phosphate acyltransferase converts LPA into phosphatidic acid (1,2-diacyl-sn-glycerol 3-phosphate) by esterifying an acyl-group to the sn-2 position of the glycerol backbone. Next, magnesium-dependent phosphatidate phosphatase catalyzes the conversion of phosphatidic acid into diacylglycerol. Last, the enzyme diacylglycerol O-acyltransferase synthesizes triacylglycerol from diacylglycerol and a fatty acyl-CoA.

## References
PMID 16305752, PMID 16276094, PMID 11860120, PMID 19393038, PMID 11827942, PMID 12077321